Phenylalanine metabolism in an organism or community that the file does not name
Subsystem of Cyanothece_SEED_model (vivarium-collective/cdFBA), a genome-scale metabolic model of an organism or community that the file does not name. It holds 4 reactions and 4 genes.
The model file names no subsystems; reactions are grouped by the subsystem or pathway that their identifiers have in BiGG, VMH, KEGG or MetaCyc, so a group may be only a fragment of its pathway.

1. trans-Cinnamate,NADH:oxygen oxidoreductase (2,3-hydroxylating) (rxn04598_c0), EC 1.14.12.19
   NADH + O2 + H+ + (E)-Cinnamate → NAD + cis-3-(3-Carboxyethenyl)-3,5-cyclohexadiene-1,2-diol  (cytosol_0)
   Genes: fig_FEK30_RS15520
   KEGG R06783

2. 3-phenylpropanoate,NADH:oxygen oxidoreductase (2,3-hydroxylating) (rxn04597_c0), EC 1.14.12.19
   NADH + O2 + H+ + Phenylpropanoate → NAD + cis-3-(3-carboxyethyl)-3,5-cyclohexadiene-1,2-diol  (cytosol_0)
   Genes: fig|6666666.590271.peg.329
   KEGG R06782

3. L-Phenylalanine:2-oxoglutarate aminotransferase (rxn00493_c0), EC 2.6.1.1, 2.6.1.9, 2.6.1.5, 2.6.1.57, 2.6.1.58
   2-Oxoglutarate + L-Phenylalanine ⇌ L-Glutamate + Phenylpyruvate  (cytosol_0)
   Genes: fig_FEK30_RS05520
   KEGG R00694

4. Phenylpyruvate:oxygen oxidoreductase (hydroxylating,decarboxylating) (rxn00999_c0), EC 1.13.11.27
   O2 + Phenylpyruvate → CO2 + 2-Hydroxyphenylacetate  (cytosol_0)
   Genes: fig_FEK30_RS03205
   KEGG R01372

Genes: fig_FEK30_RS03205, fig_FEK30_RS15520, fig|6666666.590271.peg.329, fig_FEK30_RS05520